A KEGG organism pathway
Organism: Dermabacter jinjuensis (Prokaryotes > Bacteria > Actinomycetota > Dermabacter)
The steps and any description are KEGG's general ones. This genome's genes are matched to them by orthology.

Reaction sequence 1:
Step 1: alpha-D-Glucose => alpha-D-Glucose 6-phosphate. ATP + alpha-D-Glucose <=> ADP + alpha-D-Glucose 6-phosphate (R01786, EC 2.7.1.2). Catalysed by glucokinase: COP05_01035. Alternatively: Polyphosphate + alpha-D-Glucose <=> Polyphosphate + alpha-D-Glucose 6-phosphate (R02189, EC 2.7.1.63). Catalysed by polyphosphate glucokinase: COP05_05755.
Step 2: alpha-D-Glucose 6-phosphate <=> D-Fructose 6-phosphate (R13199, EC 5.3.1.9). Catalysed by glucose-6-phosphate isomerase: COP05_07420.
Step 3: D-Fructose 6-phosphate => D-Fructose 1,6-bisphosphate. ATP + D-Fructose 6-phosphate <=> ADP + D-Fructose 1,6-bisphosphate (R00756, EC 2.7.1.11). Catalysed by ATP-dependent phosphofructokinase / diphosphate-dependent phosphofructokinase: COP05_07425.
Step 4: D-Fructose 1,6-bisphosphate <=> Glycerone phosphate + D-Glyceraldehyde 3-phosphate (R01068, EC 4.1.2.13). Catalysed by fructose-bisphosphate aldolase, class II: COP05_01725, COP05_09750.
Step 5: Glycerone phosphate <=> D-Glyceraldehyde 3-phosphate. D-Glyceraldehyde 3-phosphate <=> Glycerone phosphate (R01015, EC 5.3.1.1). Catalysed by triosephosphate isomerase (TIM): COP05_05295, COP05_09745.
Step 6: D-Glyceraldehyde 3-phosphate <=> 3-Phospho-D-glyceroyl phosphate. D-Glyceraldehyde 3-phosphate + Orthophosphate + NAD+ <=> 3-Phospho-D-glyceroyl phosphate + NADH + H+ (R01061, EC 1.2.1.12). Catalysed by glyceraldehyde 3-phosphate dehydrogenase (phosphorylating): gap (COP05_05285).
Step 7: 3-Phospho-D-glyceroyl phosphate <=> 3-Phospho-D-glycerate. ATP + 3-Phospho-D-glycerate <=> ADP + 3-Phospho-D-glyceroyl phosphate (R01512, EC 2.7.2.3). Catalysed by phosphoglycerate kinase: pgk (COP05_05290).
Step 8: 3-Phospho-D-glycerate <=> 2-Phospho-D-glycerate. 2-Phospho-D-glycerate <=> 3-Phospho-D-glycerate (R01518, EC 5.4.2.11). Catalysed by 2,3-bisphosphoglycerate-dependent phosphoglycerate mutase: COP05_08765.
Step 9: 2-Phospho-D-glycerate <=> Phosphoenolpyruvate. 2-Phospho-D-glycerate <=> Phosphoenolpyruvate + H2O (R00658, EC 4.2.1.11). Catalysed by enolase 1/2/3: COP05_06385.
Step 10: Phosphoenolpyruvate => Pyruvate. ATP + Pyruvate <=> ADP + Phosphoenolpyruvate (R00200, EC 2.7.1.40). Catalysed by pyruvate kinase: pyk (COP05_05180).

Reaction sequence 2:
Step 1: D-Fructose 6-phosphate + D-Glyceraldehyde 3-phosphate <=> D-Erythrose 4-phosphate + D-Xylulose 5-phosphate (R01067, EC 2.2.1.1). Catalysed by transketolase: COP05_05325.
Step 2: D-Erythrose 4-phosphate + D-Fructose 6-phosphate <=> Sedoheptulose 7-phosphate + D-Glyceraldehyde 3-phosphate. Sedoheptulose 7-phosphate + D-Glyceraldehyde 3-phosphate <=> D-Erythrose 4-phosphate + D-Fructose 6-phosphate (R08575, EC 2.2.1.2). Catalysed by transaldolase: tal (COP05_05320).
Step 3: Sedoheptulose 7-phosphate + D-Glyceraldehyde 3-phosphate <=> D-Ribose 5-phosphate + D-Xylulose 5-phosphate (R01641, EC 2.2.1.1). Catalysed by transketolase: COP05_05325.
Step 4: D-Xylulose 5-phosphate <=> D-Ribulose 5-phosphate. D-Ribulose 5-phosphate <=> D-Xylulose 5-phosphate (R01529, EC 5.1.3.1). Catalysed by ribulose-phosphate 3-epimerase: rpe (COP05_05535).
Step 5: D-Ribulose 5-phosphate <=> D-Ribose 5-phosphate. D-Ribose 5-phosphate <=> D-Ribulose 5-phosphate (R01056, EC 5.3.1.6). Catalysed by ribose 5-phosphate isomerase B: COP05_07060.

Reaction sequence 3:
Step 1: Oxaloacetate + Acetyl-CoA <=> Citrate. Citrate + CoA <=> Acetyl-CoA + H2O + Oxaloacetate (R00351, EC 2.3.3.1). Catalysed by citrate synthase: COP05_07365.
Step 2: Citrate => Isocitrate. Citrate <=> cis-Aconitate + H2O (R01325, EC 4.2.1.3). Catalysed by aconitate hydratase A / 2-methylisocitrate dehydratase: acnA (COP05_05020). Then: Isocitrate <=> cis-Aconitate + H2O (R01900, EC 4.2.1.3). Catalysed by aconitate hydratase A / 2-methylisocitrate dehydratase: acnA. Alternatively: Citrate <=> Isocitrate (R01324, EC 4.2.1.3). Catalysed by aconitate hydratase A / 2-methylisocitrate dehydratase: acnA.
Step 3: Isocitrate => 2-Oxoglutarate. Isocitrate + NADP+ <=> Oxalosuccinate + NADPH + H+ (R01899, EC 1.1.1.42). Catalysed by isocitrate dehydrogenase: COP05_07435. Then: Oxalosuccinate <=> 2-Oxoglutarate + CO2 (R00268, EC 1.1.1.42). Catalysed by isocitrate dehydrogenase: COP05_07435. Alternatively: Isocitrate + NADP+ <=> 2-Oxoglutarate + CO2 + NADPH + H+ (R00267, EC 1.1.1.42). Catalysed by isocitrate dehydrogenase: COP05_07435.

Reaction sequence 4:
Step 1: Acetyl-CoA <=> Acetyl phosphate. Acetyl-CoA + Orthophosphate <=> CoA + Acetyl phosphate (R00230, EC 2.3.1.8). Catalysed by phosphate acetyltransferase: COP05_08850.
Step 2: Acetyl phosphate <=> Acetate. ATP + Acetate <=> ADP + Acetyl phosphate (R00315, EC 2.7.2.1). Catalysed by acetate kinase: COP05_08855.

Reaction sequence 5 (genes listed for only part of it):
Step 1: beta-D-Glucose 6-phosphate => D-Glucono-1,5-lactone 6-phosphate. beta-D-Glucose 6-phosphate + NADP+ <=> D-Glucono-1,5-lactone 6-phosphate + NADPH + H+ (R02736, EC 1.1.1.363, 1.1.1.49). Catalysed by glucose-6-phosphate 1-dehydrogenase: COP05_05315. Alternatively: beta-D-Glucose 6-phosphate + NAD+ <=> D-Glucono-1,5-lactone 6-phosphate + NADH + H+ (R10907, EC 1.1.1.363). Catalysed by glucose-6-phosphate 1-dehydrogenase: COP05_05315.
Step 2: D-Glucono-1,5-lactone 6-phosphate => 6-Phospho-D-gluconate. Reaction R02035. No gene is listed for this step.
Step 3: 6-Phospho-D-gluconate => D-Ribulose 5-phosphate. 6-Phospho-D-gluconate + NADP+ <=> D-Ribulose 5-phosphate + CO2 + NADPH + H+ (R01528, EC 1.1.1.44). Catalysed by 6-phosphogluconate dehydrogenase: COP05_09165. Alternatively: 6-Phospho-D-gluconate + NAD+ <=> D-Ribulose 5-phosphate + CO2 + NADH + H+ (R10221, EC 1.1.1.343). Catalysed by 6-phosphogluconate dehydrogenase: COP05_09165.
Step 4: D-Ribulose 5-phosphate <=> D-Xylulose 5-phosphate. Reaction R01529 (rpe), as in step 4 of reaction sequence 2.
Step 5: From the product of step 3: D-Ribulose 5-phosphate <=> D-Ribose 5-phosphate. Reaction R01056 (COP05_07060), as in step 5 of reaction sequence 2.
Step 6: D-Ribose 5-phosphate + D-Xylulose 5-phosphate <=> Sedoheptulose 7-phosphate + D-Glyceraldehyde 3-phosphate. Reaction R01641 (COP05_05325), as in step 3 of reaction sequence 2.
Step 7: Sedoheptulose 7-phosphate + D-Glyceraldehyde 3-phosphate <=> D-Erythrose 4-phosphate + D-Fructose 6-phosphate. Reaction R08575 (tal), as in step 2 of reaction sequence 2.
Step 8: D-Erythrose 4-phosphate + D-Xylulose 5-phosphate <=> D-Fructose 6-phosphate + D-Glyceraldehyde 3-phosphate. Reaction R01067 (COP05_05325), as in step 1 of reaction sequence 2.
Step 9: D-Fructose 6-phosphate <=> alpha-D-Glucose 6-phosphate. Reaction R13199 (COP05_07420), as in step 2 of reaction sequence 1.
Step 10: alpha-D-Glucose 6-phosphate <=> beta-D-Glucose 6-phosphate (R02739, EC 5.3.1.9). Catalysed by glucose-6-phosphate isomerase: COP05_07420.

Reaction sequence 6 (genes listed for only part of it):
Step 1: Acetyl-CoA + Oxaloacetate <=> Citrate. Reaction R00351 (COP05_07365), as in step 1 of reaction sequence 3.
Step 2: Citrate => Isocitrate. Reaction R01325 (acnA), as in step 2 of reaction sequence 3. Then: Reaction R01900 (acnA), as in step 2 of reaction sequence 3. Alternatively: Reaction R01324 (acnA), as in step 2 of reaction sequence 3.
Step 3: Isocitrate => 2-Oxoglutarate. Reaction R01899 (COP05_07435), as in step 3 of reaction sequence 3. Then: Reaction R00268 (COP05_07435), as in step 3 of reaction sequence 3. Alternatively: Reaction R00267 (COP05_07435), as in step 3 of reaction sequence 3.
Step 4: 2-Oxoglutarate + Enzyme N6-(lipoyl)lysine => [Dihydrolipoyllysine-residue succinyltransferase] S-succinyldihydrolipoyllysine. Reaction R00621 then R03316 or R01700. No gene is listed for this step.
Step 5: [Dihydrolipoyllysine-residue succinyltransferase] S-succinyldihydrolipoyllysine => Succinyl-CoA + Enzyme N6-(dihydrolipoyl)lysine. Reaction R02570. No gene is listed for this step.
Step 6: Enzyme N6-(dihydrolipoyl)lysine => Enzyme N6-(lipoyl)lysine. Reaction R07618. No gene is listed for this step.
Step 7: Succinyl-CoA <=> Succinate. ATP + Succinate + CoA <=> ADP + Orthophosphate + Succinyl-CoA (R00405, EC 6.2.1.5). Catalysed by succinyl-CoA synthetase alpha subunit: COP05_08655.
Step 8: Succinate <=> Fumarate. Reaction R02164. No gene is listed for this step.
Step 9: Fumarate <=> (S)-Malate. (S)-Malate <=> Fumarate + H2O (R01082, EC 4.2.1.2). Catalysed by fumarate hydratase, class II: aspA (COP05_07850).
Step 10: (S)-Malate => Oxaloacetate. (S)-Malate + Quinone <=> Oxaloacetate + Hydroquinone (R00361, EC 1.1.5.4). Catalysed by malate dehydrogenase (quinone): mqo (COP05_06560).

Reaction sequence 7 (genes listed for only part of it):
Step 1: Phosphoenolpyruvate => Oxaloacetate. Orthophosphate + Oxaloacetate <=> H2O + Phosphoenolpyruvate + CO2 (R00345, EC 4.1.1.31). Catalysed by phosphoenolpyruvate carboxylase: COP05_01175.
Step 2: Oxaloacetate <=> (S)-Malate. Reaction R00343. No gene is listed for this step.
Step 3: (S)-Malate <=> Pyruvate + CO2. Reaction R00216. No gene is listed for this step.
Step 4: Pyruvate => Phosphoenolpyruvate. ATP + Pyruvate + Orthophosphate <=> AMP + Phosphoenolpyruvate + Diphosphate (R00206, EC 2.7.9.1). Catalysed by pyruvate, orthophosphate dikinase: COP05_01835.

Further reactions:
* Acetyl-CoA => Malonyl-CoA. ATP + Acetyl-CoA + HCO3- <=> ADP + Orthophosphate + Malonyl-CoA (R00742, EC 6.4.1.2). Catalysed by acetyl-CoA/propionyl-CoA/long-chain acyl-CoA carboxylase, biotin carboxylase, biotin carboxyl carrier protein: COP05_03430.
* Propanoyl-CoA => (S)-Methylmalonyl-CoA. ATP + Propanoyl-CoA + HCO3- <=> ADP + Orthophosphate + (S)-Methylmalonyl-CoA (R01859, EC 6.4.1.3). Catalysed by acetyl-CoA/propionyl-CoA/long-chain acyl-CoA carboxylase, biotin carboxylase, biotin carboxyl carrier protein: COP05_03430; propionyl-CoA/long-chain acyl-CoA carboxylase carboxyl transferase subunit: COP05_03450.
* D-Erythrose 4-phosphate + Glycerone phosphate => Sedoheptulose 1,7-bisphosphate. Sedoheptulose 1,7-bisphosphate <=> Glycerone phosphate + D-Erythrose 4-phosphate (R01829, EC 4.1.2.13). Catalysed by fructose-bisphosphate aldolase, class II: COP05_01725, COP05_09750.
* Glycine => L-Serine. 5,10-Methylenetetrahydrofolate + Glycine + H2O <=> Tetrahydrofolate + L-Serine (R00945, EC 2.1.2.1). Catalysed by glycine hydroxymethyltransferase: COP05_03350.
* Glycine => Ammonia. Glycine + Tetrahydrofolate + NAD+ <=> 5,10-Methylenetetrahydrofolate + Ammonia + CO2 + NADH + H+ (R01221, EC 1.4.1.27). Catalysed by glycine cleavage system T protein (aminomethyltransferase): gcvT (COP05_06800); glycine cleavage system H protein: gcvH (COP05_06795).
* (S)-Malate <=> Pyruvate. (S)-Malate + NAD+ <=> Pyruvate + CO2 + NADH + H+ (R00214, EC 1.1.1.38). Catalysed by malate dehydrogenase (oxaloacetate-decarboxylating): COP05_03845.
* Formate + Tetrahydrofolate => 10-Formyltetrahydrofolate. Tetrahydrofolate + Formate + ATP <=> ADP + Orthophosphate + 10-Formyltetrahydrofolate (R00943, EC 6.3.4.3). Catalysed by formate--tetrahydrofolate ligase: COP05_02140.
* 10-Formyltetrahydrofolate => 5,10-Methenyltetrahydrofolate. 5,10-Methenyltetrahydrofolate + H2O <=> 10-Formyltetrahydrofolate + H+ (R01655, EC 3.5.4.9). Catalysed by methylenetetrahydrofolate dehydrogenase (NADP+) / methenyltetrahydrofolate cyclohydrolase: COP05_03355.
* 5,10-Methenyltetrahydrofolate => 5,10-Methylenetetrahydrofolate. 5,10-Methylenetetrahydrofolate + NADP+ <=> 5,10-Methenyltetrahydrofolate + NADPH (R01220, EC 1.5.1.5). Catalysed by methylenetetrahydrofolate dehydrogenase (NADP+) / methenyltetrahydrofolate cyclohydrolase: COP05_03355.
* [Protein]-S8-aminomethyldihydrolipoyllysine + Tetrahydrofolate <=> Dihydrolipoylprotein + 5,10-Methylenetetrahydrofolate + Ammonia (R04125, EC 2.1.2.10). Catalysed by glycine cleavage system T protein (aminomethyltransferase): gcvT.
* D-Ribose 5-phosphate <=> 5-Phospho-alpha-D-ribose 1-diphosphate. ATP + D-Ribose 5-phosphate <=> AMP + 5-Phospho-alpha-D-ribose 1-diphosphate (R01049, EC 2.7.6.1). Catalysed by ribose-phosphate pyrophosphokinase: COP05_06410.
* (Z)-But-2-ene-1,2,3-tricarboxylate <=> (2S,3R)-3-Hydroxybutane-1,2,3-tricarboxylate. (2S,3R)-3-Hydroxybutane-1,2,3-tricarboxylate <=> (Z)-But-2-ene-1,2,3-tricarboxylate + H2O (R04425, EC 4.2.1.99). Catalysed by aconitate hydratase A / 2-methylisocitrate dehydratase: acnA.
* Pyruvate => Acetyl-CoA. Pyruvate + CoA + NAD+ <=> Acetyl-CoA + CO2 + NADH + H+ (R00209, EC 1.2.1.104). Catalysed by pyruvate dehydrogenase E1 component: aceE (COP05_05800); pyruvate dehydrogenase E2 component (dihydrolipoyllysine-residue acetyltransferase): sucB (COP05_05690).
* alpha-D-Glucose 6-phosphate <=> beta-D-Fructose 6-phosphate (R02740, EC 5.3.1.9). Catalysed by glucose-6-phosphate isomerase: COP05_07420.
* L-Serine => Ammonia + Pyruvate. L-Serine <=> Pyruvate + Ammonia (R00220, EC 4.3.1.17). Catalysed by L-serine dehydratase: COP05_06690.
* Formate => CO2. Formate + NAD+ <=> H+ + CO2 + NADH (R00519, EC 1.17.1.9). Catalysed by formate dehydrogenase major subunit: COP05_07120, COP05_07125; formate dehydrogenase iron-sulfur subunit: COP05_07115.
* D-Gluconic acid => 6-Phospho-D-gluconate. ATP + D-Gluconic acid <=> ADP + 6-Phospho-D-gluconate (R01737, EC 2.7.1.12). Catalysed by gluconokinase: COP05_07155.
* Formamide => Formate + Ammonia. Formamide + H2O <=> Formate + Ammonia (R00524, EC 3.5.1.49). Catalysed by formamidase: COP05_08025.
* D-Glucono-1,5-lactone => D-Gluconic acid. D-Glucono-1,5-lactone + H2O <=> D-Gluconic acid (R01519, EC 3.1.1.17). Catalysed by gluconolactonase: COP05_07170.

Name of this pathway: Carbon metabolism - Dermabacter jinjuensis
KEGG pathway djj01200
Class: Pathway map

Modules complete in this genome:
* Citrate cycle, first carbon oxidation, oxaloacetate => 2-oxoglutarate (M00010)
* Glycolysis, core module involving three-carbon compounds (M00002)
* PRPP biosynthesis, ribose-5P => PRPP (M00005)
* Glycolysis (Embden-Meyerhof pathway), glucose => pyruvate (M00001)
* Pentose phosphate pathway, non-oxidative phase, fructose-6P => ribose-5P (M00007)
* Phosphate acetyltransferase-acetate kinase pathway, acetyl-CoA => acetate (M00579)
